A KEGG organism pathway
Organism: Paenibacillus mucilaginosus 3016 (Prokaryotes > Bacteria > Bacilli > Paenibacillus)
Derived from the reference map by orthology, which does not show that the pathway is active here.

Reaction sequence 1:
1. Malonyl-[acyl-carrier protein] => Malonyl-[acp] methyl ester. S-Adenosyl-L-methionine + Malonyl-[acyl-carrier protein] <=> S-Adenosyl-L-homocysteine + Malonyl-[acp] methyl ester (R09543, EC 2.1.1.197). Catalysed by malonyl-CoA O-methyltransferase: PM3016_503.
2. Malonyl-[acp] methyl ester => 3-Ketoglutaryl-[acp] methyl ester. Malonyl-[acp] methyl ester + Malonyl-[acyl-carrier protein] <=> 3-Ketoglutaryl-[acp] methyl ester + CO2 + Acyl-carrier protein (R10115, EC 2.3.1.179). Catalysed by 3-oxoacyl-[acyl-carrier-protein] synthase II: PM3016_3895, PM3016_3896, PM3016_4559, PM3016_5199.
3. 3-Ketoglutaryl-[acp] methyl ester => 3-Hydroxyglutaryl-[acp] methyl ester. 3-Ketoglutaryl-[acp] methyl ester + NADPH + H+ <=> 3-Hydroxyglutaryl-[acp] methyl ester + NADP+ (R10116, EC 1.1.1.100). Catalysed by 3-oxoacyl-[acyl-carrier protein] reductase: PM3016_1126, PM3016_1209, PM3016_1296, PM3016_1415, PM3016_1677, PM3016_3898, PM3016_4063, PM3016_4184, PM3016_5089, PM3016_5201, PM3016_5878, PM3016_6429.
4. 3-Hydroxyglutaryl-[acp] methyl ester => Enoylglutaryl-[acp] methyl ester. 3-Hydroxyglutaryl-[acp] methyl ester <=> Enoylglutaryl-[acp] methyl ester + H2O (R10117, EC 4.2.1.59). Catalysed by 3-hydroxyacyl-[acyl-carrier-protein] dehydratase: PM3016_3908, PM3016_77.
5. Enoylglutaryl-[acp] methyl ester => Glutaryl-[acp] methyl ester. Enoylglutaryl-[acp] methyl ester + NADPH + H+ <=> Glutaryl-[acp] methyl ester + NADP+ (R10118, EC 1.3.1.10). Catalysed by enoyl-[acyl-carrier protein] reductase I: PM3016_496.
6. Glutaryl-[acp] methyl ester => 3-Ketopimeloyl-[acp] methyl ester. Glutaryl-[acp] methyl ester + Malonyl-[acyl-carrier protein] <=> 3-Ketopimeloyl-[acp] methyl ester + CO2 + Acyl-carrier protein (R10119, EC 2.3.1.179). Catalysed by 3-oxoacyl-[acyl-carrier-protein] synthase II: PM3016_3895, PM3016_3896, PM3016_4559, PM3016_5199.
7. 3-Ketopimeloyl-[acp] methyl ester => 3-Hydroxypimeloyl-[acp] methyl ester. 3-Ketopimeloyl-[acp] methyl ester + NADPH + H+ <=> 3-Hydroxypimeloyl-[acp] methyl ester + NADP+ (R10120, EC 1.1.1.100). Catalysed by 3-oxoacyl-[acyl-carrier protein] reductase: PM3016_1126, PM3016_1209, PM3016_1296, PM3016_1415, PM3016_1677, PM3016_3898, PM3016_4063, PM3016_4184, PM3016_5089, PM3016_5201, PM3016_5878, PM3016_6429.
8. 3-Hydroxypimeloyl-[acp] methyl ester => Enoylpimeloyl-[acp] methyl ester. 3-Hydroxypimeloyl-[acp] methyl ester <=> Enoylpimeloyl-[acp] methyl ester + H2O (R10121, EC 4.2.1.59). Catalysed by 3-hydroxyacyl-[acyl-carrier-protein] dehydratase: PM3016_3908, PM3016_77.
9. Enoylpimeloyl-[acp] methyl ester => Pimeloyl-[acyl-carrier protein] methyl ester. Enoylpimeloyl-[acp] methyl ester + NADPH + H+ <=> Pimeloyl-[acyl-carrier protein] methyl ester + NADP+ (R10122, EC 1.3.1.10). Catalysed by enoyl-[acyl-carrier protein] reductase I: PM3016_496.
10. Pimeloyl-[acyl-carrier protein] methyl ester => Pimeloyl-[acyl-carrier protein]. Pimeloyl-[acyl-carrier protein] methyl ester + H2O <=> Pimeloyl-[acyl-carrier protein] + Methanol (R09725, EC 3.1.1.85). Catalysed by pimeloyl-[acyl-carrier protein] methyl ester esterase: PM3016_502.

Reaction sequence 2:
1. Pimeloyl-[acyl-carrier protein] => 8-Amino-7-oxononanoate. Pimeloyl-[acyl-carrier protein] + L-Alanine <=> 8-Amino-7-oxononanoate + Acyl-carrier protein + CO2 (R10124, EC 2.3.1.47). Catalysed by 8-amino-7-oxononanoate synthase: PM3016_501.
2. New starting compound: Pimeloyl-CoA => 8-Amino-7-oxononanoate. Pimeloyl-CoA + L-Alanine <=> 8-Amino-7-oxononanoate + CoA + CO2 (R03210, EC 2.3.1.47). Catalysed by 8-amino-7-oxononanoate synthase: PM3016_501.
3. 8-Amino-7-oxononanoate => 7,8-Diaminononanoate. S-Adenosyl-L-methionine + 8-Amino-7-oxononanoate <=> S-Adenosyl-4-methylthio-2-oxobutanoate + 7,8-Diaminononanoate (R03231, EC 2.6.1.62). Catalysed by adenosylmethionine---8-amino-7-oxononanoate aminotransferase: PM3016_465.
4. 7,8-Diaminononanoate => Dethiobiotin. ATP + 7,8-Diaminononanoate + CO2 <=> ADP + Orthophosphate + Dethiobiotin (R03182, EC 6.3.3.3). Catalysed by dethiobiotin synthetase: PM3016_499.
5. Dethiobiotin => Biotin. Dethiobiotin + Sulfur donor + 2 S-Adenosyl-L-methionine + 2 e- + 2 H+ <=> Biotin + 2 L-Methionine + 2 5'-Deoxyadenosine (R01078, EC 2.8.1.6). Catalysed by biotin synthase: PM3016_500.

Further reactions:
- 8-Amino-7-(carboxyamino)nonanoate => Dethiobiotin. 8-Amino-7-(carboxyamino)nonanoate + ATP <=> Dethiobiotin + ADP + Orthophosphate (R12934, EC 6.3.3.3). Catalysed by dethiobiotin synthetase: PM3016_499.
- Biotin => Biotinyl-5'-AMP. ATP + Biotin <=> Diphosphate + Biotinyl-5'-AMP (R01074, EC 6.3.4.15). Catalysed by BirA family transcriptional regulator, biotin operon repressor / biotin---[acetyl-CoA-carboxylase] ligase: PM3016_3062.
- Biotinyl-5'-AMP => Holo-[carboxylase]. Biotinyl-5'-AMP + Apo-[carboxylase] <=> AMP + Holo-[carboxylase] (R05145, EC 6.3.4.15). Catalysed by BirA family transcriptional regulator, biotin operon repressor / biotin---[acetyl-CoA-carboxylase] ligase: PM3016_3062.

Name of this pathway: Biotin metabolism - Paenibacillus mucilaginosus 3016
KEGG pathway pmq00780
Class: Metabolism > Metabolism of cofactors and vitamins

Modules complete in this genome:
- Biotin biosynthesis, pimeloyl-ACP/CoA => biotin (M00123)
- Pimeloyl-ACP biosynthesis, BioC-BioH pathway, malonyl-ACP => pimeloyl-ACP (M00572)
